One subsystem of Caenorhabditis_elegans_metabolic_network_model_iCEL1273 (LewisLabUCSD/celegans_reconciliation), a genome-scale metabolic model of Caenorhabditis elegans: 19 reactions and 22 genes.

reaction | equation | compartment | EC | gene rule | PMID
1-Acyl-glycerone-3-phosphate:long-chain-alcohol O-3-phospho-2-oxopropanyltransferase | 1-Acyl-glycerone 3-phosphate + hydroxy alkyl chain ⇌ R total + Alkyl-glycerone 3-phosphate + H+ | cytosol | - | ads-1 | -
1-acylglycerone phosphate reductase | Alkyl-glycerone 3-phosphate + H+ + NADPH ⇌ 1-Alkyl-sn-glycerol 3-phosphate + NADP+ | cytosol | - | TBD | -
Acyl-CoA:1-alkyl-sn-glycero-3-phosphate 2-O-acyltransferase | R total 6 Coenzyme A + 1-Alkyl-sn-glycerol 3-phosphate → 2-Acyl-1-alkyl-sn-glycero-3-phosphate + CoA | cytosol | - | unknown gene | -
1-Alkyl-2-acyl-sn-glycero-3-phosphate phosphohydrolase | 2-Acyl-1-alkyl-sn-glycero-3-phosphate + H2O → 1-alkyl 2-acylglycerol + Phosphate | cytosol | - | plpp-1.3 [F13E6.5] or plpp-1.1 [F53C3.13] or plpp-1.2 [T28D9.3] | -
CDPethanolamine:1-alkyl-2-acylglycerol ethanolaminephosphotransferase | 1-alkyl 2-acylglycerol + CDPethanolamine ⇌ 1-alkyl 2-acylglycerol 3-phosphoethanolamine + CMP + H+ | cytosol | - | cept-1 | -
alkyl acyl glycerophosphoethanolamine desaturase | 1-alkyl 2-acylglycerol 3-phosphoethanolamine + H+ + NADPH + O2 ⇌ 1-alkenyl 2-acylglycerol 3-phosphoethanolamine plasmalogen + 2 H2O + NADP+ | cytosol | - | unknown gene | -
O-1-Alk-1-enyl-2-acyl-sn-glycero-3-phosphoethanolamine + CMP = 1-Alkenyl-2-acylglycerol + CDP-ethanolamine | 1-alkenyl 2-acylglycerol 3-phosphoethanolamine plasmalogen + CMP + H+ ⇌ 1-Alkenyl-2-acylglycerol + CDPethanolamine | cytosol | - | cept-1 or ept-1 [F54D7.2] | -
Plasmenylethanolamine 2-acylhydrolase | 1-alkenyl 2-acylglycerol 3-phosphoethanolamine plasmalogen + H2O → 1-Alkenylglycerophosphoethanolamine + R total 6 + H+ | cytosol | - | ipla-2 [F47A4.5] or ipla-3 [W07A8.2] | -
Lysoplasmalogen ethanolamine phosphohydrolase | 1-Alkenylglycerophosphoethanolamine + H2O ⇌ 1-(1-Alkenyl)-sn-glycerol + Ethanolamine phosphate + H+ | cytosol | - | T03G6.3 or enpp-1 [C27A7.1] or C27A7.3 or F13H10.5 | -
O-1-Alk-1-enyl-2-acyl-sn-glycero-3-phosphoethanolamine phosphatidohydrolase | 1-alkenyl 2-acylglycerol 3-phosphoethanolamine plasmalogen + H2O ⇌ 2-Acyl-1-(1-alkenyl)-sn-glycero-3-phosphate + Ethanolamine + H+ | cytosol | - | pld-1 or (F09G2.8 or T05C3.6 or Y51A2D.13) | -
alkyl acylglycerol phosphocholine transferase | 1-alkyl 2-acylglycerol + CDPcholine ⇌ 1-alkyl 2-acylglycerol 3-phosphocholine + CMP + H+ | cytosol | - | cept-2 | -
Plasmanylcholine 2-acylhydrolase | 1-alkyl 2-acylglycerol 3-phosphocholine + H2O → 1-Alkyl-2-lyso-sn-glycero-3-phosphocholine + R total 6 + H+ | cytosol | - | ipla-2 [F47A4.5] or ipla-3 [W07A8.2] | -
Acetyl-CoA:1-alkyl-sn-glycero-3-phosphate 2-O-acetyltransferase | Acetyl-CoA + 1-Alkyl-sn-glycerol 3-phosphate → CoA + 2-Acetyl-1-alkyl-sn-glycero-3-phosphate | cytosol | - | unknown gene | -
1-Alkyl-2-acetyl-sn-glycero-3-phosphate phosphohydrolase | 2-Acetyl-1-alkyl-sn-glycero-3-phosphate + H2O → 2-Acetyl-1-alkyl-sn-glycerol + Phosphate | cytosol | - | unknown gene | -
CDP-choline:1-alkyl-2-acetylglycerol cholinephosphotransferase | CDPcholine + 2-Acetyl-1-alkyl-sn-glycerol ⇌ CMP + Platelet-activating factor + H+ | cytosol | - | cept-2 | -
Platelet-activating factor acetylhydrolase | Platelet-activating factor + H2O → 1-Alkyl-2-lyso-sn-glycero-3-phosphocholine + Acetate + H+ | cytosol | - | ((paf-1 or paf-2) or C27A7.5) or lis-1 | -
Boundary reactions, cytosol, leaves the system: 2-Acyl-1-(1-alkenyl)-sn-glycero-3-phosphate; 1-Alkenyl-2-acylglycerol; 1-(1-Alkenyl)-sn-glycerol.

Subsystem: Ether lipid metabolism